Cardiolipin Biosynthesis CL(8:0/15:0/20:0/i-22:0) (SMP0231769)

Organism: Homo sapiens
Category: Metabolite Pathway / Metabolic

Description
Cardiolipin (CL) is an important component of the inner mitochondrial membrane where it constitutes about 20% of the total lipid composition. It is essential for the optimal function of numerous enzymes that are involved in mitochondrial energy metabolism (Wikipedia). Cardiolipin biosynthesis occurs mainly in the mitochondria, but there also exists an alternative synthesis route for CDP-diacylglycerol that takes place in the endoplasmic reticulum. This second route may supplement this pathway. All membrane-localized enzymes are coloured dark green in the image. First, dihydroxyacetone phosphate (or glycerone phosphate) from glycolysis is used by the cytosolic enzyme glycerol-3-phosphate dehydrogenase [NAD(+)] to synthesize sn-glycerol 3-phosphate. Second, the mitochondrial outer membrane enzyme glycerol-3-phosphate acyltransferase esterifies an acyl-group to the sn-1 position of sn-glycerol 3-phosphate to form 1-acyl-sn-glycerol 3-phosphate (lysophosphatidic acid or LPA). Third, the enzyme 1-acyl-sn-glycerol-3-phosphate acyltransferase converts LPA into phosphatidic acid (PA or 1,2-diacyl-sn-glycerol 3-phosphate) by esterifying an acyl-group to the sn-2 position of the glycerol backbone. PA is then transferred to the inner mitochondrial membrane to continue cardiolipin synthesis. Fourth, magnesium-dependent phosphatidate cytidylyltransferase catalyzes the conversion of PA into CDP-diacylglycerol. Fifth, CDP-diacylglycerol--glycerol-3-phosphate 3-phosphatidyltransferase synthesizes phosphatidylglycerophosphate (PGP). Sixth, phosphatidylglycerophosphatase and protein-tyrosine phosphatase dephosphorylates PGP to form phosphatidylglycerol (PG). Last, cardiolipin synthase catalyzes the synthesis of cardiolipin by transferring a phosphatidyl group from a second CDP-diacylglycerol to PG. It requires a divalent metal cation cofactor.

Proteins
Glycerol-3-phosphate dehydrogenase [NAD(+)], cytoplasmic (GPD1, P21695); 1-Acyl-sn-glycerol-3-phosphate acyltransferase epsilon (AGPAT5, Q9NUQ2); Phosphatidate cytidylyltransferase 2 (CDS2, O95674); CDP-diacylglycerol--glycerol-3-phosphate 3-phosphatidyltransferase, mitochondrial (PGS1, Q32NB8); Phosphatidylglycerophosphatase and protein-tyrosine phosphatase 1 (PTPMT1, Q8WUK0); Cardiolipin synthase (CRLS1, Q9UJA2); Glycerol-3-phosphate acyltransferase

Genes in the diagram
GPAM

Metabolites
Coenzyme A; Cytidine monophosphate; Cytidine triphosphate; Dihydroxyacetone phosphate; Glycerol 3-phosphate; Hydrogen Ion; LysoPA(8:0/0:0); NAD; NADH; Octanoyl-CoA; PA(8:0/15:0); Pentadecanoyl-CoA; PG(16:0/16:0); Phosphate; Pyrophosphate; Water

Reactions among these elements
1. Dihydroxyacetone phosphate + NADH => Glycerol 3-phosphate + NAD; catalysed by Glycerol-3-phosphate dehydrogenase [NAD(+)], cytoplasmic (GPD1)
2. Octanoyl-CoA + Glycerol 3-phosphate => Coenzyme A + LysoPA(8:0/0:0); catalysed by Glycerol-3-phosphate acyltransferase (GPAM)
3. LysoPA(8:0/0:0) + Pentadecanoyl-CoA => Coenzyme A + PA(8:0/15:0); catalysed by 1-Acyl-sn-glycerol-3-phosphate acyltransferase epsilon

References
PMID 16678169, PMID 21173190, PMID 22409430, PMID 18238778, PMID 24549054, PMID 7772607, PMID 14702039, PMID 17974005